Arginine and proline metabolism in Ruthenibacterium lactatiformans (metagenomic species pangenome msp_0172)
Subsystem of Gut microbiome atlas model msp_0172, a genome-scale metabolic model of Ruthenibacterium lactatiformans (metagenomic species pangenome msp_0172). It holds 22 reactions.
The model file names no subsystems; reactions are grouped by the subsystem or pathway that their identifiers have in BiGG, VMH, KEGG or MetaCyc, so a group may be only a fragment of its pathway.

1. L-Ornithine:2-oxo-acid aminotransferase, EC 2.6.1.13
   2-Oxoglutarate + Ornithine <-> L-Glutamate + L-Glutamate5-semialdehyde  (cytosol)

2. ATP:L-glutamate 5-phosphotransferase, EC 2.7.2.11
   ATP + L-Glutamate + H+ <-> ADP + L-Glutamyl 5-phosphate  (cytosol)

3. L-Glutamate-5-semialdehyde:NADP+ 5-oxidoreductase (phosphorylationg), EC 1.2.1.41
   NADP + Phosphate + L-Glutamate5-semialdehyde <-> NADPH + L-Glutamyl 5-phosphate  (cytosol)

4. putrescine:2-oxoglutarate aminotransferase, EC 2.6.1.29, 2.6.1.82
   2-Oxoglutarate + Putrescine <-> L-Glutamate + 4-Aminobutanal  (cytosol)

5. N2-Acetyl-L-ornithine:2-oxoglutarate aminotransferase, EC 2.6.1.11
   2-Oxoglutarate + N-Acetylornithine <-> L-Glutamate + 2-Acetamido-5-oxopentanoate  (cytosol)

6. 4-Aminobutyraldehyde:NAD+ oxidoreductase, EC 1.2.1.3
   H2O + NADP + 4-Aminobutanal -> NADPH + 2 H+ + GABA  (cytosol)

7. 4-aminobutanal:NAD+ 1-oxidoreductase, EC 1.2.1.19, 1.2.1.3
   H2O + NAD + 4-Aminobutanal -> NADH + 2 H+ + GABA  (cytosol)

8. L-Ornithine carboxy-lyase, EC 4.1.1.17
   Ornithine + H+ -> CO2 + Putrescine  (cytosol)

9. Acetyl-CoA:alkane-alpha,omega-diamine N-acetyltransferase, EC 2.3.1.57
   Acetyl-CoA + Putrescine -> CoA + H+ + N-Acetylputrescine  (cytosol)

10. Urea:carbon-dioxide ligase (ADP-forming), EC 6.3.4.6
   ATP + Urea + H2CO3 -> ADP + Phosphate + H+ + Allophanate  (cytosol)

11. Urea-1-carboxylate amidohydrolase, EC 3.5.1.54
   H2O + 3 H+ + Allophanate -> 2 CO2 + 2 NH3  (cytosol)

12. N-Carbamoylputrescine amidohydrolase, EC 3.5.1.53
   H2O + 2 H+ + N-Carbamoylputrescine -> CO2 + NH3 + Putrescine  (cytosol)

13. L-Proline:NAD+ 5-oxidoreductase, EC 1.5.1.2
   NAD + L-Proline <-> NADH + H+ + 1-Pyrroline-5-carboxylate  (cytosol)

14. L-Proline:NADP+ 5-oxidoreductase, EC 1.5.1.2
   NADP + L-Proline <-> NADPH + H+ + 1-Pyrroline-5-carboxylate  (cytosol)

15. Carbamoyl-phosphate:L-ornithine carbamoyltransferase, EC 2.1.3.3
   Ornithine + Carbamoylphosphate -> Phosphate + 2 H+ + Citrulline  (cytosol)

16. Creatinine amidohydrolase, EC 3.5.2.10
   H2O + Creatinine -> Creatine  (cytosol)

17. ATP:N-acetyl-L-glutamate 5-phosphotransferase, EC 2.7.2.8
   ATP + H+ + N-Acetyl-L-glutamate <-> ADP + n-acetylglutamyl-phosphate  (cytosol)

18. N-Methylimidazolidine-2,4-dione amidohydrolase (ATP-hydrolysing), EC 3.5.2.14
   2 H2O + ATP + N-Methylhydantoin -> ADP + Phosphate + 2 H+ + N-Carbamoylsarcosine  (cytosol)

19. trans-4-Hydroxy-L-proline:NAD+ 5-oxidoreductase, EC 1.5.1.2, 1.5.1.12
   NAD + trans-4-Hydroxy-L-proline <-> NADH + H+ + 3-Hydroxy-L-1-pyrroline-5-carboxylate  (cytosol)

20. trans-4-Hydroxy-L-proline:NADP+ 5-oxidoreductase, EC 1.5.1.2, 1.5.1.12
   NADP + trans-4-Hydroxy-L-proline <-> NADPH + H+ + 3-Hydroxy-L-1-pyrroline-5-carboxylate  (cytosol)

21. N4-Acetylaminobutanal:NAD+ oxidoreductase, EC 1.2.1.3
   H2O + NAD + N4-Acetylaminobutanal -> NADH + 2 H+ + 4-Acetamidobutanoate  (cytosol)

22. rxn05124, EC 1.4.3.-
   H2O + O2 + gamma-L-Glutamylputrescine -> NH3 + H2O2 + gamma-glutamyl-gamma-butyraldehyde  (cytosol)